One subsystem of Physcomitrella_patens_SEED_model (dengxiao01/model_contorl), a genome-scale metabolic model of Physcomitrium patens: 8 reactions and 12 genes.
The model file names no subsystems; reactions are grouped by the subsystem or pathway that their identifiers have in BiGG, VMH, KEGG or MetaCyc, so a group may be only a fragment of its pathway.

- 3-Isopropylmalate ⇌ H2O + 2-Isopropylmaleate in the stroma_0. 3-Isopropylmalate hydro-lyase (EC 4.2.1.33), encoded by Phpat.004G040600.1 or (Phpat.014G072100.1 or Phpat.001G116200.1).
- 2-Isopropylmalate ⇌ H2O + 2-Isopropylmaleate in the stroma_0. 2-Isopropylmalate hydro-lyase (EC 4.2.1.33), encoded by Phpat.004G040600.1 or (Phpat.014G072100.1 or Phpat.001G116200.1).
- NAD + 3-Isopropylmalate ⇌ NADH + H+ + 2-isopropyl-3-oxosuccinate in the stroma_0. 3-Isopropylmalate:NAD+ oxidoreductase (EC 1.1.1.85), encoded by Phpat.022G035100.1.
- H+ + 2-isopropyl-3-oxosuccinate → CO2 + 4MOP in the stroma_0. 2-Oxo-4-methyl-3-carboxypentanoate decarboxylation, encoded by unknown gene.
- Pyruvate + H+ + 2-Oxobutyrate → CO2 + 2-Aceto-2-hydroxybutanoate in the stroma_0. pyruvate 2 oxobutanoate acetaldehydetransferase decarboxylating d0 (EC 2.2.1.6), encoded by (Phpat.020G081000.1 or Phpat.010G084200.1) or (Phpat.022G009800.1 or Phpat.021G019700.1).
- 2 Pyruvate + H+ → CO2 + (2S)-2-hydroxy-2-methyl-3-oxobutanoate in the stroma_0. pyruvate pyruvate acetaldehydetransferase decarboxylating d0 (EC 2.2.1.6, 4.1.3.18), encoded by (Phpat.020G081000.1 or Phpat.010G084200.1) or (Phpat.022G009800.1 or Phpat.021G019700.1).
- 2,3-Dihydroxy-3-methylvalerate → H2O + 3MOP in the stroma_0. 2 3 Dihydroxy 3 methylvalerate dehydratase d0 (EC 4.2.1.9), encoded by Phpat.011G069000.1.
- H2O + Acetyl-CoA + 3-Methyl-2-oxobutanoate → CoA + H+ + 2-Isopropylmalate in the stroma_0. 3 carboxy 3 hydroxy 4 methylpentanoate 3 methyl 2 oxobutanoate lyase CoA acetylating d0 (EC 2.3.3.13, 4.1.3.12), encoded by Phpat.004G016200.1 or Phpat.003G085800.1 or Phpat.1Z055200.1.

Genes: Phpat.004G040600.1, Phpat.014G072100.1, Phpat.001G116200.1, Phpat.022G035100.1, Phpat.020G081000.1, Phpat.010G084200.1, Phpat.022G009800.1, Phpat.021G019700.1, Phpat.011G069000.1, Phpat.004G016200.1, Phpat.003G085800.1, Phpat.1Z055200.1

Subsystem: Valine, leucine and isoleucine biosynthesis